AGORA2 Staphylococcus epidermidis VCU128: Nucleotide interconversion
Organism: Staphylococcus epidermidis VCU128
70 reactions and 51 genes.

1. 2,3-Cyclic UMP 3-nucleotidohydrolase, EC 3.1.4.16
   2,3-cyclic UMP(1-) + H2O -> 3-UMP(2-) + H+  (cytosol)
   Genes: SEVCU128_RS09685 or SEVCU128_RS08335

2. 2,3-Cyclic CMP 3-nucleotidohydrolase, EC 3.1.4.16
   2,3-Cyclic CMP + H2O -> 3-cmp + H+  (cytosol)
   Genes: SEVCU128_RS09685 or SEVCU128_RS08335

3. 2,3-Cyclic AMP 3-nucleotidohydrolase, EC 3.1.4.16
   2,3-Cyclic AMP + H2O -> 3-AMP(2-) + H+  (cytosol)
   Genes: SEVCU128_RS08335 or SEVCU128_RS09685

4. 2,3-Cyclic GMP 3-nucleotidohydrolase, EC 3.1.4.16
   2,3-Cyclic GMP + H2O -> 3-GMP + H+  (cytosol)
   Genes: SEVCU128_RS08335 or SEVCU128_RS09685

5. Adenylate Kinase, EC 2.7.4.3
   AMP + ATP <-> 2 ADP  (cytosol)
   Genes: 904344.3.774_17.peg

6. adenylate kinase (Inorganic triphosphate), EC 2.7.4.3
   AMP + triphosphate(5-) <-> ADP + Diphosphate  (cytosol)
   Genes: SEVCU128_RS07805 or WP_002447334.1

7. Adentylate Kinase (GTP), EC 2.7.4.10, 2.7.4.4
   AMP + GTP <-> ADP + GDP  (cytosol)
   Genes: 904344.3.774_17.peg

8. Adenylate Cyclase, EC 4.6.1.1
   ATP -> 3,5-cyclic AMP(1-) + Diphosphate  (cytosol)
   Genes: (SEVCU128_RS05755 or WP_002490336.1) or (SEVCU128_RS05755 or WP_002490336.1)

9. Adenosine Kinase, EC 2.7.1.20, 2.7.1.74
   Adenosine + ATP -> ADP + AMP + H+  (cytosol)
   Genes: WP_001830774.1 or SEVCU128_RS08740

10. ADPribose Diphosphatase, EC 3.6.1.13
   ADPribose + H2O -> AMP + 2 H+ + alpha-D-Ribose 5-phosphate  (cytosol)
   Genes: SEVCU128_RS10715 or WP_002457702.1

11. 3, 5-Bisphosphate Nucleotidase, EC 3.1.3.7, 3.1.3.97
   H2O + adenosine 3,5-bismonophosphate(4-) -> AMP + phosphate  (cytosol)

12. ATPcytidine 5-Phosphotransferase, EC 2.7.1.213, 2.7.1.48
   ATP + Cytidine -> ADP + CMP + H+  (cytosol)
   Genes: SEVCU128_RS06335 or WP_002490276.1

13. cytidine kinase (GTP), EC 2.7.1.213, 2.7.1.48
   Cytidine + GTP -> CMP + GDP + H+  (cytosol)
   Genes: SEVCU128_RS06335 or WP_002490276.1

14. Cytidylate Kinase (CMP), EC 2.7.4.14, 2.7.4.25
   ATP + CMP <-> ADP + CDP  (cytosol)
   Genes: WP_002489990.1 or SEVCU128_RS10795

15. adenylate kinase (CTP)
   AMP + CTP <-> ADP + CDP  (cytosol)
   Genes: 904344.3.774_17.peg

16. Nucleoside-Diphosphate Kinase (ATP:CDP), EC 2.7.4.6
   ATP + CDP <-> ADP + CTP  (cytosol)
   Genes: SEVCU128_RS10835 or ndk

17. ribonucleoside-triphosphate reductase (CTP), EC 1.17.4.2
   CTP + Reduced thioredoxin -> dCTP + H2O + Oxidized thioredoxin  (cytosol)
   Genes: SEVCU128_RS04615

18. adenylate kinase (dCTP)
   AMP + dCTP <-> ADP + dCDP  (cytosol)
   Genes: 904344.3.774_17.peg

19. Cytidylate Kinase (dCMP), EC 2.7.4.13, 2.7.4.14, 2.7.4.25
   ATP + dCMP <-> ADP + dCDP  (cytosol)
   Genes: SEVCU128_RS10795 or WP_002489990.1

20. Nucleoside-Diphosphate Kinase (ATP:dCDP), EC 2.7.4.6
   ATP + dCDP <-> ADP + dCTP  (cytosol)
   Genes: SEVCU128_RS10835 or ndk

21. Ribonucleoside-Diphosphate Reductase (CDP), EC 1.17.4.1
   CDP + Reduced thioredoxin -> dCDP + H2O + Oxidized thioredoxin  (cytosol)
   Genes: SEVCU128_RS00640 and SEVCU128_RS00635 and SEVCU128_RS00645

22. Deoxyadenosine Kinase, EC 2.7.1.145, 2.7.1.74, 2.7.1.76
   ATP + 2-deoxyadenosine -> ADP + dAMP(2-) + H+  (cytosol)
   Genes: (SEVCU128_RS06650 or WP_002456016.1 or SEVCU128_RS06655) and (SEVCU128_RS06650 or SEVCU128_RS06655)

23. ATP:AMP Phosphotransferase Ec:2.7.4.11
   ATP + dAMP(2-) <-> ADP + dADP  (cytosol)
   Genes: WP_002447334.1 or SEVCU128_RS07805

24. adenylate kinase (dATP)
   AMP + dATP <-> ADP + dADP  (cytosol)
   Genes: 904344.3.774_17.peg

25. guanylate kinase (GMPdATP), EC 2.7.4.8
   dATP + GMP <-> dADP + GDP  (cytosol)
   Genes: WP_002446251.1 or SEVCU128_RS04005

26. Nucleoside-Diphosphate Kinase (ATP:dADP), EC 2.7.4.6
   ATP + dADP <-> ADP + dATP  (cytosol)
   Genes: SEVCU128_RS10835 or ndk

27. Deoxyuridine Kinase (ATP:Deoxyuridine), EC 2.7.1.145, 2.7.1.21
   ATP + Deoxyuridine -> ADP + dUMP + H+  (cytosol)
   Genes: (SEVCU128_RS01650 or WP_002447798.1) or WP_001830609.1

28. Thymidylate Synthase, EC 2.1.1.45
   dUMP + 5,10-Methylenetetrahydrofolate -> 7,8-Dihydrofolate + dTMP  (cytosol)
   Genes: 904344.3.150_20.peg

29. DTMP Kinase, EC 2.7.4.12, 2.7.4.13, 2.7.4.9
   ATP + dTMP -> ADP + dTDP  (cytosol)
   Genes: SEVCU128_RS05305 or WP_002475382.1

30. adenylate kinase (dTTP)
   AMP + dTTP <-> ADP + dTDP  (cytosol)
   Genes: 904344.3.774_17.peg

31. Nucleoside-Diphosphate Kinase (ATP:dTDP), EC 2.7.4.6
   ATP + dTDP <-> ADP + dTTP  (cytosol)
   Genes: SEVCU128_RS10835 or ndk

32. ATP:dUMP Phosphotransferase, EC 3.2.1.18
   ATP + dUMP <-> ADP + dUDP  (cytosol)
   Genes: (WP_002446251.1 or SEVCU128_RS04005) or WP_002475382.1

33. adenylate kinase (dUTP)
   AMP + dUTP <-> ADP + dUDP  (cytosol)
   Genes: 904344.3.774_17.peg

34. Nucleoside-Diphosphate Kinase (ATP:dUDP), EC 2.7.4.6
   ATP + dUDP <-> ADP + dUTP  (cytosol)
   Genes: SEVCU128_RS10835 or ndk

35. Deoxyuridine Phosphorylase, EC 2.4.2.1, 2.4.2.2, 2.4.2.3, 2.4.2.4
   Deoxyuridine + phosphate <-> 2-Deoxy-D-ribose 1-phosphate + uracil  (cytosol)
   Genes: SEVCU128_RS01555 or (SEVCU128_RS01565 or WP_002490706.1) or WP_002490705.1

36. Guanosine ribohydrolase, EC 3.2.2.1
   Guanosine + H2O -> Guanine + D-ribose  (cytosol)
   Genes: SEVCU128_RS09830

37. Inosine hydrolase, EC 3.2.2.8
   H2O + Inosine -> Hypoxanthine + D-ribose  (cytosol)
   Genes: SEVCU128_RS09830 or WP_002446654.1

38. Nucleoside-Diphosphate Kinase (ATP:GDP), EC 2.7.4.6
   ATP + GDP <-> ADP + GTP  (cytosol)
   Genes: SEVCU128_RS10835 or ndk

39. Nucleoside-Diphosphate Kinase (ATP:DIDP), EC 2.7.4.6
   ATP + dIDP <-> ADP + dITP(4-)  (cytosol)
   Genes: ndk

40. Nucleoside-Diphosphate Kinase (ATP:UDP), EC 2.7.4.6
   ATP + UDP <-> ADP + UTP  (cytosol)
   Genes: 904344.3.184_16.peg

41. CTP Synthase (NH3), EC 6.3.4.2
   ATP + Ammonium + UTP -> ADP + CTP + 2 H+ + phosphate  (cytosol)
   Genes: SEVCU128_RS01615 or (SEVCU128_RS01385 or WP_002457188.1)

42. UTPcytidine 5-phosphotransferase, EC 2.7.1.48
   Cytidine + UTP -> CMP + H+ + UDP  (cytosol)
   Genes: SEVCU128_RS06335 or WP_002490276.1

43. ribonucleoside-triphosphate reductase (UTP), EC 1.17.4.2
   Reduced thioredoxin + UTP -> dUTP + H2O + Oxidized thioredoxin  (cytosol)
   Genes: SEVCU128_RS04615

44. Uridine triphosphate:AMP phosphotransferase, EC 2.7.4.10
   AMP + UTP <-> ADP + UDP  (cytosol)
   Genes: 904344.3.774_17.peg

45. ATP:nucleoside-phosphate phosphotransferase
   ATP + Nucleoside phosphate <-> ADP + Nucleoside diphosphate  (cytosol)
   Genes: WP_002446251.1 or SEVCU128_RS04005

46. NTP phosphohydrolase
   H2O + Nucleoside triphosphate <-> H+ + Nucleoside diphosphate + phosphate  (cytosol)
   Genes: WP_002490493.1

47. Purine-Nucleoside Phosphorylase (Adenosine), EC 2.4.2.1
   Adenosine + phosphate <-> Adenine + alpha-D-Ribose 1-phosphate  (cytosol)
   Genes: SEVCU128_RS01555 or WP_002490705.1

48. Purine-Nucleoside Phosphorylase (Xanthosine), EC 2.4.2.-, 2.4.2.1
   phosphate + xanthosine <-> alpha-D-Ribose 1-phosphate + Xanthine  (cytosol)
   Genes: SEVCU128_RS01555 or WP_002490705.1

49. Ribonucleoside-Diphosphate Reductase (ADP), EC 1.17.4.1
   ADP + Reduced thioredoxin -> dADP + H2O + Oxidized thioredoxin  (cytosol)
   Genes: SEVCU128_RS00645 and SEVCU128_RS00635 and SEVCU128_RS00640

50. Ribonucleoside-Diphosphate Reductase (GDP), EC 1.17.4.1
   GDP + Reduced thioredoxin -> dGDP + H2O + Oxidized thioredoxin  (cytosol)
   Genes: SEVCU128_RS00640 and SEVCU128_RS00635 and SEVCU128_RS00645

51. adenylate kinase (dGTP)
   AMP + dGTP <-> ADP + dGDP  (cytosol)
   Genes: 904344.3.774_17.peg

52. Deoxyguanylate Kinase (dGMP:ATP), EC 2.7.4.12, 2.7.4.13, 2.7.4.8
   ATP + dGMP <-> ADP + dGDP  (cytosol)
   Genes: (WP_002446251.1 or SEVCU128_RS04005) or (SEVCU128_RS04005 or WP_002446251.1)

53. Nucleoside-Diphosphate Kinase (ATP:dGDP), EC 2.7.4.6
   ATP + dGDP <-> ADP + dGTP  (cytosol)
   Genes: SEVCU128_RS10835 or ndk

54. Ribonucleoside-Diphosphate Reductase (UDP), EC 1.17.4.1
   Reduced thioredoxin + UDP -> dUDP + H2O + Oxidized thioredoxin  (cytosol)
   Genes: SEVCU128_RS00645 and SEVCU128_RS00640 and SEVCU128_RS00635

55. ribonucleoside-triphosphate reductase (ATP), EC 1.17.4.2
   ATP + Reduced thioredoxin -> dATP + H2O + Oxidized thioredoxin  (cytosol)
   Genes: SEVCU128_RS04615

56. ribonucleoside-triphosphate reductase (GTP), EC 1.17.4.2
   GTP + Reduced thioredoxin -> dGTP + H2O + Oxidized thioredoxin  (cytosol)
   Genes: SEVCU128_RS04615

57. Sulfate Adenylyltransferase, EC 2.7.7.4
   ATP + H+ + sulfate -> 5-adenylyl sulfate(2-) + Diphosphate  (cytosol)
   Genes: 904344.3.1924_4.peg or 904344.3.1926_11.peg

58. Adenylyl-Sulfate Kinase, EC 2.7.1.25
   5-adenylyl sulfate(2-) + ATP -> ADP + H+ + Phosphoadenosine phosphosulfate  (cytosol)
   Genes: 904344.3.1431.peg

59. Thymidine Kinase (ATP:Thymidine), EC 2.7.1.145, 2.7.1.21
   ATP + Thymidine -> ADP + dTMP + H+  (cytosol)
   Genes: (WP_002447798.1 or SEVCU128_RS01650) or WP_001830609.1

60. UMP Kinase, EC 2.7.4.14, 2.7.4.22, 2.7.4.4
   ATP + UMP <-> ADP + UDP  (cytosol)
   Genes: (WP_002447334.1 or SEVCU128_RS07805) or (SEVCU128_RS04005 or WP_002446251.1)

61. ATP:Deoxyguanosine 5-Phosphotransferase, EC 2.7.1.113
   ATP + Deoxyguanosine -> ADP + dGMP + H+  (cytosol)
   Genes: ((SEVCU128_RS06655 or SEVCU128_RS06650 or WP_002456016.1) and (SEVCU128_RS06650 or SEVCU128_RS06655)) or (SEVCU128_RS06655 or WP_002456016.1 or SEVCU128_RS06650)

62. Guanosine Aminohydrolase, EC 3.5.4.15
   Guanosine + H2O + H+ <-> Ammonium + xanthosine  (cytosol)
   Genes: SEVCU128_RS08310

63. Xanthosine hydrolase, EC 3.2.2.8
   H2O + xanthosine -> D-ribose + Xanthine  (cytosol)
   Genes: SEVCU128_RS09830

64. Adenylosuccinate Synthase, EC 6.3.4.4
   L-aspartate + GTP + IMP -> N6-(1,2-Dicarboxyethyl)-AMP + GDP + 2 H+ + phosphate  (cytosol)
   Genes: 904344.3.1290.peg

65. ITPcytidine 5-phosphotransferase, EC 2.7.4.14
   Cytidine + ITP(3-) -> CMP + H+ + IDP(3-)  (cytosol)
   Genes: WP_002489990.1 or SEVCU128_RS10795

66. Nucleoside-Diphosphate Kinase (ATP:IDP), EC 2.7.4.6
   ATP + IDP(3-) <-> ADP + ITP(3-)  (cytosol)
   Genes: SEVCU128_RS10835 or ndk

67. Guanylate Kinase (GMP:ATP), EC 2.7.4.8
   ATP + GMP <-> ADP + GDP  (cytosol)
   Genes: (WP_002446251.1 or SEVCU128_RS04005) or (SEVCU128_RS04005 or WP_002446251.1)

68. GMP Reductase, EC 1.7.1.7
   GMP + 2 H+ + NADPH -> IMP + NADP+ + Ammonium  (cytosol)
   Genes: 904344.3.960.peg

69. IMP Dehydrogenase, EC 1.1.1.205
   H2O + IMP + NAD+ -> H+ + NADH + Xanthosine 5-phosphate  (cytosol)
   Genes: 904344.3.871_19.peg

70. GMP Synthase, EC 6.3.5.2
   ATP + L-glutamine + H2O + Xanthosine 5-phosphate -> AMP + L-glutamate + GMP + 2 H+ + Diphosphate  (cytosol)
   Genes: 904344.3.872_17.peg

Genes: SEVCU128_RS09685, SEVCU128_RS08335, 904344.3.774_17.peg, SEVCU128_RS07805, WP_002447334.1, SEVCU128_RS05755, WP_002490336.1, WP_001830774.1, SEVCU128_RS08740, SEVCU128_RS10715, WP_002457702.1, 904344.3.1431.peg, 904344.3.1290.peg, SEVCU128_RS01615, SEVCU128_RS01385, WP_002457188.1, SEVCU128_RS06335, WP_002490276.1, WP_002489990.1, SEVCU128_RS10795, SEVCU128_RS06650, WP_002456016.1, SEVCU128_RS06655, WP_002446251.1, SEVCU128_RS04005, SEVCU128_RS05305, WP_002475382.1, SEVCU128_RS01650, WP_002447798.1, WP_001830609.1, SEVCU128_RS01555, SEVCU128_RS01565, WP_002490706.1, WP_002490705.1, 904344.3.960.peg, 904344.3.872_17.peg, SEVCU128_RS09830, 904344.3.871_19.peg, WP_002446654.1, SEVCU128_RS10835, ndk, 904344.3.184_16.peg, WP_002490493.1, SEVCU128_RS00645, SEVCU128_RS00635, SEVCU128_RS00640, SEVCU128_RS04615, 904344.3.1924_4.peg, 904344.3.1926_11.peg, 904344.3.150_20.peg, SEVCU128_RS08310